propanoyl-CoA degradation II in an organism or community that the file does not name
Subsystem of Oscillatoria-nigro-viridis (paromita98/RECONSTRUCTION-OF-GENOME-SCALE-METABOLIC-MODEL), a genome-scale metabolic model of an organism or community that the file does not name. It holds 15 reactions and 1 gene.

1. 3-Hydroxypropionyl-CoA hydro-lyase, EC 4.2.1.116
   3-Hydroxypropanoyl-CoA <=> H2O + Acrylyl-CoA  (cytosol)
   KEGG R03045; MetaNetX MNXR100691

2. rxn02260, EC 3.1.2.4
   H2O + 3-Hydroxypropanoyl-CoA => 2 H+ + CoA + Hydracrylic acid  (cytosol)
   Genes: NC_019729_1_7451103_7451900
   KEGG R03157; MetaNetX MNXR107991

3. 3-hydroxypropanoate:NAD+ oxidoreductase, EC 1.1.1.59
   NAD + Hydracrylic acid <=> H+ + NADH + 3-Oxopropanoate  (cytosol)
   KEGG R01608; MetaNetX MNXR94902

4. 3-Oxopropanoate:NAD+ oxidoreductase (decarboxylating, CoA-acetylating), EC 1.2.1.18
   NAD + CoA + 3-Oxopropanoate => CO2 + NADH + Acetyl-CoA  (cytosol)
   KEGG R00705; MetaNetX MNXR101665

5. 3-Oxopropanoate:NADP+ oxidoreductase (decarboxylating, CoA-acetylating), EC 1.2.1.18
   NADP + CoA + 3-Oxopropanoate => CO2 + NADPH + Acetyl-CoA  (cytosol)
   KEGG R00706; MetaNetX MNXR106650

6. 3-oxopropanoate:NADP+ oxidoreductase (CoA-malonylating), EC 1.2.1.18
   NADP + CoA + 3-Oxopropanoate <=> H+ + NADPH + Malonyl-CoA  (cytosol)
   KEGG R00740; MetaNetX MNXR106663

7. rxn02261, EC 3.1.2.4
   H2O + 3-Hydroxypropanoyl-CoA => 2 H+ + CoA + Hydracrylic acid  (cytosol)
   Genes: NC_019729_1_7451103_7451900
   KEGG R03158; MetaNetX MNXR94900

8. 3-Hydroxy-2-methylpropanoyl-CoA hydrolase, EC 3.1.2.4
   H2O + 3-Hydroxyisobutyryl-CoA => 2 H+ + CoA + 3-Hydroxyisobutyrate  (cytosol)
   Genes: NC_019729_1_7451103_7451900
   KEGG R03352; MetaNetX MNXR108112

9. (S)-3-Hydroxyisobutyryl-CoA hydrolase, EC 3.1.2.4
   H2O + (S)-3-Hydroxyisobutyryl-CoA => H+ + CoA + 3-Hydroxyisobutyrate  (cytosol)
   Genes: NC_019729_1_7451103_7451900

10. acyl-CoA oxidase (octadecanoyl-CoA), peroxisomal, EC 1.3.3.6
   H+ + O2 + strcoa => H2O2 + (2E)-Octadecenoyl-CoA  (cytosol)

11. acyl-CoA oxidase (hexadecanoyl-CoA), peroxisomal, EC 1.3.3.6
   O2 + Palmitoyl-CoA => H2O2 + (2E)-Hexadecenoyl-CoA  (cytosol)

12. acyl-CoA oxidase, EC 1.3.3.6
   O2 + Myristoyl-CoA => H2O2 + (2E)-Tetradecenoyl-CoA  (cytosol)

13. acyl-CoA oxidase (dodecanoyl-CoA), peroxisomal, EC 1.3.3.6
   O2 + Lauroyl-CoA => H2O2 + (2E)-Dodecenoyl-CoA  (cytosol)

14. acyl-CoA oxidase (decanoyl-CoA), peroxisomal, EC 1.3.3.6
   O2 + Decanoyl-CoA => H2O2 + (2E)-Decenoyl-CoA  (cytosol)

15. 3-Hydroxy-2-methylpropanoyl-CoA hydrolase, EC 3.1.2.4
   H2O + 3-Hydroxyisobutyryl-CoA => 2 H+ + CoA + (2R)-3-hydroxy-2-methylpropanoate  (cytosol)
   Genes: NC_019729_1_7451103_7451900